Ascorbate and aldarate metabolism in Lacticaseibacillus rhamnosus
Subsystem of Lactobacillus rhamnosus strain LRB (Tjmoutinho/Lactobacillus), a genome-scale metabolic model of Lacticaseibacillus rhamnosus. It holds 3 reactions and 4 genes.
The model file names no subsystems; reactions are grouped by the subsystem or pathway that their identifiers have in BiGG, VMH, KEGG or MetaCyc, so a group may be only a fragment of its pathway.

1. galactarate hydro-lyase (5-dehydro-4-deoxy-D-glucarate-forming) (rxn03887_c), EC 4.2.1.42
   D-Mucic acid → H2O + 5-Dehydro-4-deoxy-D-glucarate  (cytosol)
   Genes: 47715_._206_._peg_._1780 or 47715_._206_._peg_._1823

2. L-ascorbate 6-phosphate lactonase (rxn07492_c), EC 3.1.1.-
   H2O + L-Ascorbate 6-phosphate → 3-keto-L-gulonate-6-phosphate  (cytosol)
   Genes: 47715_._206_._peg_._2554

3. rxn07493 (rxn07493_c), EC 2.7.7.-, 2.7.7.69
   Phosphate + H+ + GDP-L-galactose ⇌ GDP + L-Galactose 1-phosphate  (cytosol)
   Genes: 47715_._206_._peg_._1113

Genes: 47715_._206_._peg_._1780, 47715_._206_._peg_._1823, 47715_._206_._peg_._2554, 47715_._206_._peg_._1113